Monoterpenoid biosynthesis in Legionella pneumophila subsp. pneumophila
Subsystem of 91891.57 (emmamglass/PATHGENN), a genome-scale metabolic model of Legionella pneumophila subsp. pneumophila. It holds 3 reactions and 1 gene.
The model file names no subsystems; reactions are grouped by the subsystem or pathway that their identifiers have in BiGG, VMH, KEGG or MetaCyc, so a group may be only a fragment of its pathway.

1. (-)-Limonene,NADPH:oxygen oxidoreductase (6-hydroxylating) (rxn01786_c), EC 1.14.13.48
   Limonene + NADPH + O2 + H+ => (-)-trans-Carveol + H2O + NADP  (cytosol)
   Genes: ag:AAC25032

2. Carveol Dehydrogenase (rxn19263_c), EC 1.1.1.243
   NADP + (-)-trans-Carveol <=> Carvol + NADPH + H+  (cytosol)
   Genes: ag:AAC25032

3. (-)-Limonene,NADPH:oxygen oxidoreductase (7-hydroxylating) (rxn01788_c), EC 1.14.13.49
   NADPH + O2 + H+ + Limonene => Perillyl alcohol + H2O + NADP  (cytosol)
   Genes: ag:AAC25032